Pathway: Metabolic pathways - Advenella kashmirensis (part 4 of 7)
KEGG pathway aka01100
Organism: Advenella kashmirensis (Prokaryotes > Bacteria > Betaproteobacteria > Advenella)
The steps and any description are KEGG's general ones. This genome's genes are matched to them by orthology.

[Biotin biosynthesis, pimeloyl-ACP/CoA => biotin (module M00123, partly present)]
1. Pimeloyl-[acyl-carrier protein] <=> 8-Amino-7-oxononanoate. Reaction R10124. No gene is listed for this step.
2. New starting compound: Pimeloyl-CoA <=> 8-Amino-7-oxononanoate. Reaction R03210. No gene is listed for this step.
3. 8-Amino-7-oxononanoate <=> 7,8-Diaminononanoate. S-Adenosyl-L-methionine + 8-Amino-7-oxononanoate <=> S-Adenosyl-4-methylthio-2-oxobutanoate + 7,8-Diaminononanoate (R03231, EC 2.6.1.62). Catalysed by adenosylmethionine---8-amino-7-oxononanoate aminotransferase: TKWG_16760.
4. 7,8-Diaminononanoate <=> Dethiobiotin. ATP + 7,8-Diaminononanoate + CO2 <=> ADP + Orthophosphate + Dethiobiotin (R03182, EC 6.3.3.3). Catalysed by dethiobiotin synthetase: TKWG_16765, TKWG_16770.
5. Dethiobiotin <=> Biotin. Dethiobiotin + Sulfur donor + 2 S-Adenosyl-L-methionine + 2 e- + 2 H+ <=> Biotin + 2 L-Methionine + 2 5'-Deoxyadenosine (R01078, EC 2.8.1.6). Catalysed by biotin synthase: TKWG_06930.

[Assimilatory nitrate reduction, nitrate => ammonia (module M00531, partly present)]
1. Nitrate <=> Nitrite. Nitrite + Acceptor + H2O <=> Nitrate + Reduced acceptor (R00798, EC 1.7.99.-). Catalysed by nitrate reductase / nitrite oxidoreductase, alpha subunit: narZ (TKWG_00385); nitrate reductase / nitrite oxidoreductase, beta subunit: narH (TKWG_00405); nitrate reductase gamma subunit: TKWG_00415.
2. Nitrite <=> Ammonia. Ammonia + 3 NAD+ + 2 H2O <=> Nitrite + 3 NADH + 3 H+ (R00787, EC 1.7.1.4). Catalysed by nitrite reductase [NAD(P)H] small subunit: TKWG_06055; nitrite reductase [NAD(P)H] large subunit: TKWG_06050. Alternatively: Ammonia + 3 NADP+ + 2 H2O <=> Nitrite + 3 NADPH + 3 H+ (R00789, EC 1.7.1.4). Catalysed by nitrite reductase [NAD(P)H] small subunit: TKWG_06055; nitrite reductase [NAD(P)H] large subunit: TKWG_06050.

[Catechol ortho-cleavage, catechol => 3-oxoadipate (module M00568, partly present)]
1. Catechol <=> cis,cis-Muconate. Reaction R00817. No gene is listed for this step.
2. cis,cis-Muconate <=> (S)-5-Oxo-2,5-dihydrofuran-2-acetate (R06989, EC 5.5.1.1). Catalysed by muconate cycloisomerase: TKWG_19600.
3. (S)-5-Oxo-2,5-dihydrofuran-2-acetate <=> 2-Oxo-2,3-dihydrofuran-5-acetate (R06990, EC 5.3.3.4). Catalysed by muconolactone D-isomerase: TKWG_19605.
4. 2-Oxo-2,3-dihydrofuran-5-acetate <=> 3-Oxoadipate. 2-Oxo-2,3-dihydrofuran-5-acetate + H2O <=> 3-Oxoadipate (R02991, EC 3.1.1.24). Catalysed by 3-oxoadipate enol-lactonase: TKWG_06565, TKWG_13620.

[Leucine biosynthesis, 2-oxoisovalerate => 2-oxoisocaproate (module M00432, partly present)]
1. 3-Methyl-2-oxobutanoic acid + Acetyl-CoA <=> alpha-Isopropylmalate. alpha-Isopropylmalate + CoA <=> Acetyl-CoA + 3-Methyl-2-oxobutanoic acid + H2O (R01213, EC 2.3.3.13). Catalysed by 2-isopropylmalate synthase: TKWG_02325.
2. alpha-Isopropylmalate => (2R,3S)-3-Isopropylmalate. alpha-Isopropylmalate <=> 2-Isopropylmaleate + H2O (R03968, EC 4.2.1.33). Catalysed by 3-isopropylmalate/(R)-2-methylmalate dehydratase large subunit: TKWG_06010, TKWG_14365, TKWG_21880; 3-isopropylmalate/(R)-2-methylmalate dehydratase small subunit: leuD (TKWG_14360), TKWG_21875, TKWG_22090. Then: (2R,3S)-3-Isopropylmalate <=> 2-Isopropylmaleate + H2O (R04001, EC 4.2.1.33). Catalysed by 3-isopropylmalate/(R)-2-methylmalate dehydratase large subunit: TKWG_06010, TKWG_14365, TKWG_21880; 3-isopropylmalate/(R)-2-methylmalate dehydratase small subunit: leuD, TKWG_21875, TKWG_22090.
3. (2R,3S)-3-Isopropylmalate <=> 4-Methyl-2-oxopentanoate. Reaction R04426 then R01652. No gene is listed for this step.

[Fatty acid biosynthesis, initiation (module M00082, partly present)]
1. Acetyl-CoA <=> Malonyl-CoA. ATP + Acetyl-CoA + HCO3- <=> ADP + Orthophosphate + Malonyl-CoA (R00742, EC 6.4.1.2). Catalysed by acetyl-CoA carboxylase, biotin carboxylase subunit: TKWG_07625; acetyl-CoA carboxylase carboxyl transferase subunit alpha: TKWG_17005; acetyl-CoA carboxylase carboxyl transferase subunit beta: TKWG_09720; acetyl-CoA carboxylase biotin carboxyl carrier protein: TKWG_06285, TKWG_07630.
2. Malonyl-CoA <=> Malonyl-[acyl-carrier protein]. Malonyl-CoA + Acyl-carrier protein <=> CoA + Malonyl-[acyl-carrier protein] (R01626, EC 2.3.1.39). Catalysed by [acyl-carrier-protein] S-malonyltransferase: TKWG_04985.
3. From the substrate of step 1: Acetyl-CoA <=> Acetyl-[acyl-carrier protein]. Reaction R01624. No gene is listed for this step.
4. Acetyl-[acyl-carrier protein] + Malonyl-[acyl-carrier protein] <=> Acetoacetyl-[acp]. Acetyl-[acyl-carrier protein] + Malonyl-[acyl-carrier protein] <=> Acetoacetyl-[acp] + CO2 + Acyl-carrier protein (R04355, EC 2.3.1.179, 2.3.1.41). Catalysed by 3-oxoacyl-[acyl-carrier-protein] synthase I: TKWG_25060; 3-oxoacyl-[acyl-carrier-protein] synthase II: TKWG_09875, TKWG_25075.

[Ketone body biosynthesis, acetyl-CoA => acetoacetate/3-hydroxybutyrate/acetone (module M00088, partly present)]
1. Acetyl-CoA <=> Acetoacetyl-CoA. Reaction R00238 (TKWG_02155, TKWG_10030, TKWG_12160, TKWG_13005, TKWG_17440, TKWG_17415), as in step 28 of module M00087.
2. Acetoacetyl-CoA + Acetyl-CoA <=> (S)-3-Hydroxy-3-methylglutaryl-CoA. Reaction R01978. No gene is listed for this step.
3. (S)-3-Hydroxy-3-methylglutaryl-CoA <=> Acetoacetate + Acetyl-CoA. (S)-3-Hydroxy-3-methylglutaryl-CoA <=> Acetyl-CoA + Acetoacetate (R01360, EC 4.1.3.4). Catalysed by hydroxymethylglutaryl-CoA lyase: TKWG_04595, TKWG_05520, TKWG_14050.
4. Acetoacetate <=> (R)-3-Hydroxybutanoate. (R)-3-Hydroxybutanoate + NAD+ <=> Acetoacetate + NADH + H+ (R01361, EC 1.1.1.30). Catalysed by 3-hydroxybutyrate dehydrogenase: TKWG_04320.
5. From the product of step 3: Acetoacetate <=> Acetone. Reaction R01366. No gene is listed for this step.

[Hydroxyproline degradation, trans-4-hydroxy-L-proline => 2-oxoglutarate (module M00948, partly present)]
1. Hydroxyproline <=> cis-4-Hydroxy-D-proline (R03296, EC 5.1.1.8). Catalysed by 4-hydroxyproline epimerase: TKWG_22305.
2. cis-4-Hydroxy-D-proline <=> 1-Pyrroline-4-hydroxy-2-carboxylate. cis-4-Hydroxy-D-proline + Acceptor <=> 1-Pyrroline-4-hydroxy-2-carboxylate + Reduced acceptor (R11428, EC 1.5.99.-). Catalysed by D-hydroxyproline dehydrogenase: TKWG_22310.
3. 1-Pyrroline-4-hydroxy-2-carboxylate <=> 2,5-Dioxopentanoate. Reaction R02280. No gene is listed for this step.
4. 2,5-Dioxopentanoate <=> 2-Oxoglutarate. 2,5-Dioxopentanoate + NADP+ + H2O <=> 2-Oxoglutarate + NADPH + H+ (R00264, EC 1.2.1.3). Catalysed by aldehyde dehydrogenase (NAD+): TKWG_09155.

[Thiamine salvage pathway, HMP/HET => TMP (module M00899, partly present)]
1. 5-(2-Hydroxyethyl)-4-methylthiazole <=> 4-Methyl-5-(2-phosphooxyethyl)thiazole. Reaction R04448. No gene is listed for this step.
2. New starting compound: 4-Amino-5-hydroxymethyl-2-methylpyrimidine <=> 4-Amino-2-methyl-5-(phosphooxymethyl)pyrimidine. ATP + 4-Amino-5-hydroxymethyl-2-methylpyrimidine <=> ADP + 4-Amino-2-methyl-5-(phosphooxymethyl)pyrimidine (R03471, EC 2.7.1.49). Catalysed by hydroxymethylpyrimidine/phosphomethylpyrimidine kinase: TKWG_03755, TKWG_06180.
3. 4-Amino-2-methyl-5-(phosphooxymethyl)pyrimidine <=> 4-Amino-5-hydroxymethyl-2-methylpyrimidine diphosphate. Reaction R04509 (TKWG_03755, TKWG_06180), as in step 7 of module M00895.
4. 4-Amino-5-hydroxymethyl-2-methylpyrimidine diphosphate + 4-Methyl-5-(2-phosphooxyethyl)thiazole <=> Thiamin monophosphate. 4-Amino-5-hydroxymethyl-2-methylpyrimidine diphosphate + 4-Methyl-5-(2-phosphooxyethyl)thiazole <=> Diphosphate + Thiamin monophosphate (R03223, EC 2.5.1.3). Catalysed by thiamine-phosphate pyrophosphorylase: thiE.

[C10-C20 isoprenoid biosynthesis, bacteria (module M00364, partly present)]
1. Dimethylallyl diphosphate + Isopentenyl diphosphate <=> Geranyl diphosphate. Dimethylallyl diphosphate + Isopentenyl diphosphate <=> Diphosphate + Geranyl diphosphate (R01658, EC 2.5.1.1). Catalysed by farnesyl diphosphate synthase: TKWG_15710.
2. Geranyl diphosphate + Isopentenyl diphosphate <=> trans,trans-Farnesyl diphosphate. Geranyl diphosphate + Isopentenyl diphosphate <=> Diphosphate + trans,trans-Farnesyl diphosphate (R02003, EC 2.5.1.10). Catalysed by farnesyl diphosphate synthase: TKWG_15710.
3. trans,trans-Farnesyl diphosphate + Isopentenyl diphosphate <=> Geranylgeranyl diphosphate. Reaction R02061. No gene is listed for this step.

[Entner-Doudoroff pathway, glucose-6P => glyceraldehyde-3P + pyruvate (module M00008, partly present)]
1. beta-D-Glucose 6-phosphate <=> D-Glucono-1,5-lactone 6-phosphate. Reaction R02736. No gene is listed for this step.
2. D-Glucono-1,5-lactone 6-phosphate <=> 6-Phospho-D-gluconate. D-Glucono-1,5-lactone 6-phosphate + H2O <=> 6-Phospho-D-gluconate (R02035, EC 3.1.1.31). Catalysed by 6-phosphogluconolactonase: TKWG_00870.
3. 6-Phospho-D-gluconate <=> 2-Dehydro-3-deoxy-6-phospho-D-gluconate. Reaction R02036. No gene is listed for this step.
4. 2-Dehydro-3-deoxy-6-phospho-D-gluconate <=> D-Glyceraldehyde 3-phosphate + Pyruvate (R05605, EC 4.1.2.14). Catalysed by 2-dehydro-3-deoxyphosphogluconate aldolase / (4S)-4-hydroxy-2-oxoglutarate aldolase: TKWG_24435.

[UDP-Glc biosynthesis, Glc => UDP-Glc (module M00549, partly present)]
1. alpha-D-Glucose <=> alpha-D-Glucose 6-phosphate. Reaction R01786 or R02189. No gene is listed for this step.
2. alpha-D-Glucose 6-phosphate <=> D-Glucose 1-phosphate. D-Glucose 1-phosphate <=> alpha-D-Glucose 6-phosphate (R00959, EC 5.4.2.2). Catalysed by phosphomannomutase / phosphoglucomutase: TKWG_20385.
3. D-Glucose 1-phosphate <=> UDP-glucose. UTP + D-Glucose 1-phosphate <=> Diphosphate + UDP-glucose (R00289, EC 2.7.7.9). Catalysed by UTP--glucose-1-phosphate uridylyltransferase: TKWG_24000.

[Galactose degradation, Leloir pathway, galactose => alpha-D-glucose-1P (module M00632, partly present)]
1. D-Galactose <=> alpha-D-Galactose (R10619, EC 5.1.3.3). Catalysed by aldose 1-epimerase: TKWG_24420.
2. alpha-D-Galactose <=> alpha-D-Galactose 1-phosphate. Reaction R01092. No gene is listed for this step.
3. alpha-D-Galactose 1-phosphate + UDP-glucose <=> UDP-alpha-D-galactose + D-Glucose 1-phosphate. Reaction R00955. No gene is listed for this step.
4. UDP-alpha-D-galactose <=> UDP-glucose. UDP-glucose <=> UDP-alpha-D-galactose (R00291, EC 5.1.3.2). Catalysed by UDP-glucose 4-epimerase: TKWG_04420.

[GDP-DDmanHep biosynthesis, sedoheptulose-7P => GDP-DDmanHep (module M01028, partly present)]
1. Sedoheptulose 7-phosphate <=> D-glycero-alpha-D-manno-Heptose 7-phosphate (R09769, EC 5.3.1.28). Catalysed by D-sedoheptulose 7-phosphate isomerase: TKWG_03535.
2. D-glycero-alpha-D-manno-Heptose 7-phosphate <=> D-glycero-alpha-D-manno-Heptose 1,7-bisphosphate. Reaction R09770. No gene is listed for this step.
3. D-glycero-alpha-D-manno-Heptose 1,7-bisphosphate <=> D-glycero-alpha-D-manno-Heptose 1-phosphate. D-glycero-alpha-D-manno-Heptose 1,7-bisphosphate + H2O <=> D-glycero-alpha-D-manno-Heptose 1-phosphate + Orthophosphate (R09771, EC 3.1.3.83). Catalysed by D-glycero-D-manno-heptose 1,7-bisphosphate phosphatase: TKWG_07735, TKWG_08190.
4. D-glycero-alpha-D-manno-Heptose 1-phosphate <=> GDP-D-glycero-alpha-D-manno-heptose. Reaction R09772. No gene is listed for this step.

[UDP-Xyl/L-Ara biosynthesis, UDP-Glc => UDP-Xyl => UDP-L-Ala (module M00997, partly present)]
1. UDP-glucose <=> UDP-glucuronate. UDP-glucose + H2O + 2 NAD+ <=> UDP-glucuronate + 2 NADH + 2 H+ (R00286, EC 1.1.1.22). Catalysed by UDPglucose 6-dehydrogenase: TKWG_07800.
2. UDP-glucuronate <=> UDP-D-xylose. UDP-glucuronate <=> UDP-D-xylose + CO2 (R01384, EC 4.1.1.35). Catalysed by UDP-glucuronate decarboxylase: TKWG_07795.
3. UDP-D-xylose <=> UDP-L-arabinose. Reaction R01473. No gene is listed for this step.

[Dimethylsulfoniopropionate (DMSP) degradation, demethylation pathway, DMSP => methanethiol (module M00990, partly present)]
1. S,S-Dimethyl-beta-propiothetin <=> 3-(Methylthio)propanoate. Reaction R10333. No gene is listed for this step.
2. 3-(Methylthio)propanoate <=> 3-(Methylthio)propanoyl-CoA. ATP + 3-(Methylthio)propanoate + CoA <=> AMP + Diphosphate + 3-(Methylthio)propanoyl-CoA (R10820, EC 6.2.1.44). Catalysed by 3-(methylthio)propionyl---CoA ligase: TKWG_18110.
3. 3-(Methylthio)propanoyl-CoA <=> 3-(Methylthio)acryloyl-CoA. 3-(Methylthio)propanoyl-CoA + Acceptor <=> 3-(Methylthio)acryloyl-CoA + Reduced acceptor (R11130, EC 1.3.99.41). Catalysed by 3-(methylsulfanyl)propanoyl-CoA dehydrogenase: TKWG_14640.
4. 3-(Methylthio)acryloyl-CoA <=> Methanethiol + Acetaldehyde. Reaction R10936. No gene is listed for this step.

[Further reactions]
- Acetoacetyl-[acp] <=> (3R)-3-Hydroxybutanoyl-[acyl-carrier protein]. (3R)-3-Hydroxybutanoyl-[acyl-carrier protein] + NADP+ <=> Acetoacetyl-[acp] + NADPH + H+ (R04533, EC 1.1.1.100). Catalysed by 3-oxoacyl-[acyl-carrier protein] reductase: fabG, TKWG_00205, TKWG_01120, TKWG_08860, TKWG_12595, TKWG_20655, TKWG_21580, TKWG_25070.
- But-2-enoyl-[acyl-carrier protein] <=> Butyryl-[acp]. Butyryl-[acp] + NAD+ <=> But-2-enoyl-[acyl-carrier protein] + NADH + H+ (R04429, EC 1.3.1.9). Catalysed by enoyl-[acyl-carrier protein] reductase II: TKWG_05485.
- Butyryl-[acp] + Malonyl-[acyl-carrier protein] <=> 3-Oxohexanoyl-[acp]. Butyryl-[acp] + Malonyl-[acyl-carrier protein] <=> 3-Oxohexanoyl-[acp] + CO2 + Acyl-carrier protein (R04952, EC 2.3.1.179, 2.3.1.41). Catalysed by 3-oxoacyl-[acyl-carrier-protein] synthase I: TKWG_25060; 3-oxoacyl-[acyl-carrier-protein] synthase II: TKWG_09875, TKWG_25075.
- 3-Oxohexanoyl-[acp] <=> (3R)-3-Hydroxyhexanoyl-[acyl-carrier protein]. (3R)-3-Hydroxyhexanoyl-[acyl-carrier protein] + NADP+ <=> 3-Oxohexanoyl-[acp] + NADPH + H+ (R04953, EC 1.1.1.100). Catalysed by 3-oxoacyl-[acyl-carrier protein] reductase: fabG, TKWG_00205, TKWG_01120, TKWG_08860, TKWG_12595, TKWG_20655, TKWG_21580, TKWG_25070.
- trans-Hex-2-enoyl-[acp] <=> Hexanoyl-[acp]. Hexanoyl-[acp] + NAD+ <=> trans-Hex-2-enoyl-[acp] + NADH + H+ (R04955, EC 1.3.1.9). Catalysed by enoyl-[acyl-carrier protein] reductase II: TKWG_05485.
- Hexanoyl-[acp] + Malonyl-[acyl-carrier protein] <=> 3-Oxooctanoyl-[acp]. Hexanoyl-[acp] + Malonyl-[acyl-carrier protein] <=> 3-Oxooctanoyl-[acp] + CO2 + Acyl-carrier protein (R04957, EC 2.3.1.179, 2.3.1.41). Catalysed by 3-oxoacyl-[acyl-carrier-protein] synthase I: TKWG_25060; 3-oxoacyl-[acyl-carrier-protein] synthase II: TKWG_09875, TKWG_25075.
- 3-Oxooctanoyl-[acp] <=> (3R)-3-Hydroxyoctanoyl-[acyl-carrier protein]. (3R)-3-Hydroxyoctanoyl-[acyl-carrier protein] + NADP+ <=> 3-Oxooctanoyl-[acp] + NADPH + H+ (R04536, EC 1.1.1.100). Catalysed by 3-oxoacyl-[acyl-carrier protein] reductase: fabG, TKWG_00205, TKWG_01120, TKWG_08860, TKWG_12595, TKWG_20655, TKWG_21580, TKWG_25070.
- trans-Oct-2-enoyl-[acp] <=> Octanoyl-[acp]. Octanoyl-[acp] + NAD+ <=> trans-Oct-2-enoyl-[acp] + NADH + H+ (R04958, EC 1.3.1.9). Catalysed by enoyl-[acyl-carrier protein] reductase II: TKWG_05485.
- Octanoyl-[acp] + Malonyl-[acyl-carrier protein] <=> 3-Oxodecanoyl-[acp]. Octanoyl-[acp] + Malonyl-[acyl-carrier protein] <=> 3-Oxodecanoyl-[acp] + CO2 + Acyl-carrier protein (R04960, EC 2.3.1.179, 2.3.1.41). Catalysed by 3-oxoacyl-[acyl-carrier-protein] synthase I: TKWG_25060; 3-oxoacyl-[acyl-carrier-protein] synthase II: TKWG_09875, TKWG_25075.
- 3-Oxodecanoyl-[acp] <=> (3R)-3-Hydroxydecanoyl-[acyl-carrier protein]. (3R)-3-Hydroxydecanoyl-[acyl-carrier protein] + NADP+ <=> 3-Oxodecanoyl-[acp] + NADPH (R04534, EC 1.1.1.100). Catalysed by 3-oxoacyl-[acyl-carrier protein] reductase: fabG, TKWG_00205, TKWG_01120, TKWG_08860, TKWG_12595, TKWG_20655, TKWG_21580, TKWG_25070.
- trans-Dec-2-enoyl-[acp] <=> Decanoyl-[acp]. Decanoyl-[acp] + NAD+ <=> trans-Dec-2-enoyl-[acp] + NADH + H+ (R04961, EC 1.3.1.9). Catalysed by enoyl-[acyl-carrier protein] reductase II: TKWG_05485.
- Decanoyl-[acp] + Malonyl-[acyl-carrier protein] <=> 3-Oxododecanoyl-[acp]. Decanoyl-[acp] + Malonyl-[acyl-carrier protein] <=> 3-Oxododecanoyl-[acp] + CO2 + Acyl-carrier protein (R04963, EC 2.3.1.179, 2.3.1.41). Catalysed by 3-oxoacyl-[acyl-carrier-protein] synthase I: TKWG_25060; 3-oxoacyl-[acyl-carrier-protein] synthase II: TKWG_09875, TKWG_25075.
- 3-Oxododecanoyl-[acp] <=> (3R)-3-Hydroxydodecanoyl-[acyl-carrier protein]. (3R)-3-Hydroxydodecanoyl-[acyl-carrier protein] + NADP+ <=> 3-Oxododecanoyl-[acp] + NADPH + H+ (R04964, EC 1.1.1.100). Catalysed by 3-oxoacyl-[acyl-carrier protein] reductase: fabG, TKWG_00205, TKWG_01120, TKWG_08860, TKWG_12595, TKWG_20655, TKWG_21580, TKWG_25070.
- trans-Dodec-2-enoyl-[acp] <=> Dodecanoyl-[acyl-carrier protein]. Dodecanoyl-[acyl-carrier protein] + NAD+ <=> trans-Dodec-2-enoyl-[acp] + NADH + H+ (R04724, EC 1.3.1.9). Catalysed by enoyl-[acyl-carrier protein] reductase II: TKWG_05485.
- Dodecanoyl-[acyl-carrier protein] + Malonyl-[acyl-carrier protein] <=> 3-Oxotetradecanoyl-[acp]. Dodecanoyl-[acyl-carrier protein] + Malonyl-[acyl-carrier protein] <=> 3-Oxotetradecanoyl-[acp] + CO2 + Acyl-carrier protein (R04726, EC 2.3.1.179, 2.3.1.41). Catalysed by 3-oxoacyl-[acyl-carrier-protein] synthase I: TKWG_25060; 3-oxoacyl-[acyl-carrier-protein] synthase II: TKWG_09875, TKWG_25075.
- 3-Oxotetradecanoyl-[acp] <=> (3R)-3-Hydroxytetradecanoyl-[acyl-carrier protein]. (3R)-3-Hydroxytetradecanoyl-[acyl-carrier protein] + NADP+ <=> 3-Oxotetradecanoyl-[acp] + NADPH + H+ (R04566, EC 1.1.1.100). Catalysed by 3-oxoacyl-[acyl-carrier protein] reductase: fabG, TKWG_00205, TKWG_01120, TKWG_08860, TKWG_12595, TKWG_20655, TKWG_21580, TKWG_25070.
- trans-Tetradec-2-enoyl-[acp] <=> Tetradecanoyl-[acp]. Tetradecanoyl-[acp] + NAD+ <=> trans-Tetradec-2-enoyl-[acp] + NADH + H+ (R04966, EC 1.3.1.9). Catalysed by enoyl-[acyl-carrier protein] reductase II: TKWG_05485.
- Tetradecanoyl-[acp] + Malonyl-[acyl-carrier protein] <=> 3-Oxohexadecanoyl-[acp]. Tetradecanoyl-[acp] + Malonyl-[acyl-carrier protein] <=> 3-Oxohexadecanoyl-[acp] + CO2 + Acyl-carrier protein (R04968, EC 2.3.1.179, 2.3.1.41). Catalysed by 3-oxoacyl-[acyl-carrier-protein] synthase I: TKWG_25060; 3-oxoacyl-[acyl-carrier-protein] synthase II: TKWG_09875, TKWG_25075.
- 3-Oxohexadecanoyl-[acp] <=> (3R)-3-Hydroxypalmitoyl-[acyl-carrier protein]. (3R)-3-Hydroxypalmitoyl-[acyl-carrier protein] + NADP+ <=> 3-Oxohexadecanoyl-[acp] + NADPH + H+ (R04543, EC 1.1.1.100). Catalysed by 3-oxoacyl-[acyl-carrier protein] reductase: fabG, TKWG_00205, TKWG_01120, TKWG_08860, TKWG_12595, TKWG_20655, TKWG_21580, TKWG_25070.
- trans-Hexadec-2-enoyl-[acp] <=> Hexadecanoyl-[acp]. Hexadecanoyl-[acp] + NAD+ <=> trans-Hexadec-2-enoyl-[acp] + NADH + H+ (R04969, EC 1.3.1.9). Catalysed by enoyl-[acyl-carrier protein] reductase II: TKWG_05485.
- 3-Hydroxypropionyl-CoA <=> Propenoyl-CoA. 3-Hydroxypropionyl-CoA <=> Propenoyl-CoA + H2O (R03045, EC 4.2.1.17). Catalysed by 3-hydroxyacyl-CoA dehydrogenase / enoyl-CoA hydratase / 3-hydroxybutyryl-CoA epimerase: TKWG_10020.
- Propenoyl-CoA <=> Propanoyl-CoA. Propanoyl-CoA + NADP+ <=> Propenoyl-CoA + NADPH + H+ (R00919, EC 1.3.1.-). Catalysed by acrylyl-CoA reductase (NADPH): TKWG_02920, TKWG_11050, TKWG_22205.
- (3S)-Citramalyl-CoA <=> Acetyl-CoA + Pyruvate (R00237, EC 4.1.3.25). Catalysed by (S)-citramalyl-CoA lyase: TKWG_24820.
- gamma-Oxalocrotonate <=> 2-Hydroxy-2,4-pentadienoate. gamma-Oxalocrotonate <=> 2-Hydroxy-2,4-pentadienoate + CO2 (R02602, EC 4.1.1.77). Catalysed by 2-oxo-3-hexenedioate decarboxylase: TKWG_04045.
- 2-Oxo-5-methyl-cis-muconate <=> 2-Hydroxy-cis-hex-2,4-dienoate. 2-Oxo-5-methyl-cis-muconate <=> 2-Hydroxy-cis-hex-2,4-dienoate + CO2 (R05374, EC 4.1.1.77). Catalysed by 2-oxo-3-hexenedioate decarboxylase: TKWG_04045.
- 3-Oxo-OPC8-CoA <=> OPC6-CoA. OPC6-CoA + Acetyl-CoA <=> CoA + 3-Oxo-OPC8-CoA (R07891, EC 2.3.1.16). Catalysed by acetyl-CoA acyltransferase: TKWG_17415.
- 3-Oxo-OPC6-CoA <=> OPC4-CoA. OPC4-CoA + Acetyl-CoA <=> CoA + 3-Oxo-OPC6-CoA (R07895, EC 2.3.1.16). Catalysed by acetyl-CoA acyltransferase: TKWG_17415.
- 3-Oxo-OPC4-CoA <=> (+)-7-Isojasmonic acid CoA. (+)-7-Isojasmonic acid CoA + Acetyl-CoA <=> CoA + 3-Oxo-OPC4-CoA (R07899, EC 2.3.1.16). Catalysed by acetyl-CoA acyltransferase: TKWG_17415.
- Pyruvate <=> Phosphoenolpyruvate. ATP + Pyruvate + H2O <=> AMP + Phosphoenolpyruvate + Orthophosphate (R00199, EC 2.7.9.2). Catalysed by pyruvate, water dikinase: TKWG_11685.
- Acetoacetyl-CoA <=> (R)-3-Hydroxybutanoyl-CoA. (R)-3-Hydroxybutanoyl-CoA + NADP+ <=> Acetoacetyl-CoA + NADPH + H+ (R01977, EC 1.1.1.36). Catalysed by acetoacetyl-CoA reductase: fabG, fabG (TKWG_16415).
- 2-Oxoglutarate <=> L-Glutamate. L-Glutamate + NADP+ + H2O <=> 2-Oxoglutarate + Ammonia + NADPH + H+ (R00248, EC 1.4.1.13, 1.4.1.4). Catalysed by glutamate dehydrogenase (NADP+): TKWG_17350; glutamate synthase (NADPH) small chain: gltD (TKWG_03095).
- 5'-Methylthioadenosine <=> S-Methyl-5-thio-D-ribose 1-phosphate. 5'-Methylthioadenosine + Orthophosphate <=> Adenine + S-Methyl-5-thio-D-ribose 1-phosphate (R01402, EC 2.4.2.28). Catalysed by purine-nucleoside/S-methyl-5'-thioadenosine phosphorylase / adenosine deaminase: TKWG_16425.
- trans-Anhydromevalonate 5-phosphate <=> Isopentenyl phosphate. trans-Anhydromevalonate 5-phosphate <=> Isopentenyl phosphate + CO2 (R12895, EC 4.1.1.126). Catalysed by flavin prenyltransferase: TKWG_03395.
- 5-Oxopentanoate <=> Glutarate. 5-Oxopentanoate + NAD+ + H2O <=> Glutarate + NADH + H+ (R02401, EC 1.2.1.20). Catalysed by succinate-semialdehyde dehydrogenase / glutarate-semialdehyde dehydrogenase: TKWG_07460, TKWG_23620, TKWG_24295.
- Glutarate <=> Glutaryl-CoA. Glutarate + Succinyl-CoA <=> Glutaryl-CoA + Succinate (R13035, EC 2.8.3.-). Catalysed by glutaryl-CoA transferase: TKWG_04895.
- Delta1-Piperideine-2-carboxylate <=> L-Pipecolate. L-Pipecolate + NADP+ <=> Delta1-Piperideine-2-carboxylate + NADPH + H+ (R02203, EC 1.5.1.1). Catalysed by 1-piperideine-2-carboxylate/1-pyrroline-2-carboxylate reductase [NAD(P)H]: TKWG_24615.
- 2-Oxoadipate <=> (R)-2-Hydroxyglutarate. 2-Oxoadipate + Oxygen <=> (R)-2-Hydroxyglutarate + CO2 (R13011, EC 1.13.11.93). Catalysed by 2-oxoadipate dioxygenase/decarboxylase: TKWG_01255.
- Hydrogenobyrinate a,c diamide <=> Cob(II)yrinate a,c diamide. Hydrogenobyrinate a,c diamide + Cobalt ion + ATP + H2O <=> Cob(II)yrinate a,c diamide + Orthophosphate + ADP + H+ (R05227, EC 6.6.1.2). Catalysed by cobaltochelatase CobS: TKWG_22570; cobaltochelatase CobT: TKWG_22565.
- Hydroxypyruvate <=> D-Glycerate. D-Glycerate + NAD+ <=> Hydroxypyruvate + NADH + H+ (R01388, EC 1.1.1.29, 1.1.1.81). Catalysed by glycerate dehydrogenase: TKWG_15315; glyoxylate/hydroxypyruvate reductase: TKWG_07425.
- D-Glycerate <=> 2-Phospho-D-glycerate. D-Glycerate + ATP <=> 2-Phospho-D-glycerate + ADP (R08572, EC 2.7.1.165). Catalysed by glycerate 2-kinase: TKWG_08155.
- D-Ribulose 1,5-bisphosphate <=> 2-Phosphoglycolate + 3-Phospho-D-glycerate. D-Ribulose 1,5-bisphosphate + Oxygen <=> 3-Phospho-D-glycerate + 2-Phosphoglycolate (R03140, EC 4.1.1.39). Catalysed by ribulose-bisphosphate carboxylase large chain: rbcL; ribulose-bisphosphate carboxylase small chain: TKWG_16020.
- 2-Phosphoglycolate <=> Glycolate. 2-Phosphoglycolate + H2O <=> Glycolate + Orthophosphate (R01334, EC 3.1.3.18). Catalysed by phosphoglycolate phosphatase: TKWG_03470, TKWG_04620, TKWG_09790, TKWG_18010.
- Glycolate + Oxygen <=> Glyoxylate + Hydrogen peroxide (R00475, EC 1.1.3.15). Catalysed by glycolate dehydrogenase FAD-binding subunit: glcE (TKWG_10345); glycolate dehydrogenase iron-sulfur subunit: glcF (TKWG_10350).
- Hydroxypyruvate <=> D-Glycerate. D-Glycerate + NADP+ <=> Hydroxypyruvate + NADPH + H+ (R01392, EC 1.1.1.79, 1.1.1.81). Catalysed by glyoxylate/hydroxypyruvate reductase: TKWG_07425.
- Glycine <=> Ammonia. Glycine + Tetrahydrofolate + NAD+ <=> 5,10-Methylenetetrahydrofolate + Ammonia + CO2 + NADH + H+ (R01221, EC 1.4.1.27). Catalysed by dihydrolipoyl dehydrogenase: TKWG_02475, TKWG_11515, TKWG_16520; glycine cleavage system H protein: TKWG_20555.
- D-Ribulose 1-phosphate <=> Glycerone phosphate. D-Ribulose 1-phosphate <=> Glycerone phosphate + Glycolaldehyde (R12696, EC 4.1.2.17). Catalysed by L-fuculose-phosphate aldolase: TKWG_21375.
- Demethylmenaquinol <=> Menaquinol. Demethylmenaquinol + S-Adenosyl-L-methionine <=> Menaquinol + S-Adenosyl-L-homocysteine (R09736, EC 2.1.1.163). Catalysed by demethylmenaquinone methyltransferase / 2-methoxy-6-polyprenyl-1,4-benzoquinol methylase: ubiE.
- Xylitol <=> D-Xylulose. Xylitol + NAD+ <=> D-Xylulose + NADH + H+ (R01896, EC 1.1.1.14). Catalysed by L-iditol 2-dehydrogenase: TKWG_00215.
- Cob(II)yrinate a,c diamide <=> Adenosyl cobyrinate a,c diamide. 2 ATP + 2 Cob(II)yrinate a,c diamide + [Reduced NADPH---hemoprotein reductase] <=> 2 Triphosphate + 2 Adenosyl cobyrinate a,c diamide + [Oxidized NADPH---hemoprotein reductase] (R12184, EC 2.5.1.17). Catalysed by cob(I)alamin adenosyltransferase: TKWG_03260.
- trans-Cinnamate <=> cis-3-(3-Carboxyethenyl)-3,5-cyclohexadiene-1,2-diol. trans-Cinnamate + Oxygen + NADH + H+ <=> cis-3-(3-Carboxyethenyl)-3,5-cyclohexadiene-1,2-diol + NAD+ (R06783, EC 1.14.12.19). Catalysed by 3-phenylpropionate/trans-cinnamate dioxygenase ferredoxin reductase component: TKWG_00635; 3-phenylpropionate/trans-cinnamate dioxygenase ferredoxin component: TKWG_00640.
- 2-(1,2-Epoxy-1,2-dihydrophenyl)acetyl-CoA <=> 2-Oxepin-2(3H)-ylideneacetyl-CoA (R09837, EC 5.3.3.18). Catalysed by 2-(1,2-epoxy-1,2-dihydrophenyl)acetyl-CoA isomerase: TKWG_17045.
- 3-Oxo-5,6-dehydrosuberyl-CoA <=> 5-Carboxy-2-pentenoyl-CoA. 3-Oxo-5,6-dehydrosuberyl-CoA + CoA <=> 5-Carboxy-2-pentenoyl-CoA + Acetyl-CoA (R09839, EC 2.3.1.223). Catalysed by 2-(1,2-epoxy-1,2-dihydrophenyl)acetyl-CoA isomerase: TKWG_17045.
- 5-Carboxy-2-pentenoyl-CoA <=> (3S)-3-Hydroxyadipyl-CoA. 5-Carboxy-2-pentenoyl-CoA + H2O <=> (3S)-3-Hydroxyadipyl-CoA (R06942, EC 4.2.1.17). Catalysed by 3-hydroxyacyl-CoA dehydrogenase / enoyl-CoA hydratase / 3-hydroxybutyryl-CoA epimerase: TKWG_10020.
- (3S)-3-Hydroxyadipyl-CoA <=> 3-Oxoadipyl-CoA. (3S)-3-Hydroxyadipyl-CoA + NAD+ <=> 3-Oxoadipyl-CoA + NADH + H+ (R06941, EC 1.1.1.157, 1.1.1.35). Catalysed by 3-hydroxybutyryl-CoA dehydrogenase: TKWG_00430; 3-hydroxyacyl-CoA dehydrogenase / enoyl-CoA hydratase / 3-hydroxybutyryl-CoA epimerase: TKWG_10020.
- 3-Oxoadipyl-CoA <=> Succinyl-CoA. Succinyl-CoA + Acetyl-CoA <=> CoA + 3-Oxoadipyl-CoA (R00829, EC 2.3.1.16). Catalysed by acetyl-CoA acyltransferase: TKWG_17415.
- Coproporphyrin III <=> Fe-coproporphyrin III. Fe-coproporphyrin III + 2 H+ <=> Coproporphyrin III + Fe2+ (R11329, EC 4.99.1.9). Catalysed by protoporphyrin/coproporphyrin ferrochelatase: hemH.
- 4-Methyl-2-oxopentanoate + Thiamin diphosphate <=> 3-Methyl-1-hydroxybutyl-ThPP + CO2 (R07601, EC 1.2.4.4). Catalysed by 2-oxoisovalerate dehydrogenase E1 component: TKWG_12585.
- 3-Methyl-1-hydroxybutyl-ThPP + Enzyme N6-(lipoyl)lysine <=> [Dihydrolipoyllysine-residue (2-methylpropanoyl)transferase] S-(3-methylbutanoyl)dihydrolipoyllysine + Thiamin diphosphate (R07602, EC 1.2.4.4). Catalysed by 2-oxoisovalerate dehydrogenase E1 component: TKWG_12585.
- 3-Methylbutanoyl-CoA <=> 3-Methylcrotonyl-CoA. 3-Methylbutanoyl-CoA + FAD <=> 3-Methylcrotonyl-CoA + FADH2 (R04095, EC 1.3.8.7). Catalysed by acyl-CoA dehydrogenase: TKWG_01660, TKWG_09255, TKWG_16850, TKWG_20185, TKWG_24850.
- 3-Methylcrotonyl-CoA <=> 3-Methylglutaconyl-CoA. ATP + 3-Methylcrotonyl-CoA + HCO3- <=> ADP + Orthophosphate + 3-Methylglutaconyl-CoA (R04138, EC 6.4.1.4). Catalysed by 3-methylcrotonyl-CoA carboxylase beta subunit: TKWG_02150.
- Oxaloacetate <=> L-Aspartate. L-Aspartate + 2-Oxoglutarate <=> Oxaloacetate + L-Glutamate (R00355, EC 2.6.1.1). Catalysed by aspartate aminotransferase: TKWG_05430.
- Anthraniloyl-CoA <=> 2-Methylquinolin-4-ol. Anthraniloyl-CoA + 2 Malonyl-CoA <=> 2-Methylquinolin-4-ol + 3 CO2 + 3 CoA (R12049, EC 2.3.1.-). Catalysed by acyl carrier protein: acpP (TKWG_09870), TKWG_24980, TKWG_24985.
- Indoleglycerol phosphate <=> Indole. Indoleglycerol phosphate <=> Indole + D-Glyceraldehyde 3-phosphate (R02340, EC 4.2.1.20). Catalysed by tryptophan synthase alpha chain: trpA; tryptophan synthase beta chain: TKWG_09710, TKWG_22270.
- Acetyl phosphate <=> Acetyl-CoA. Acetyl-CoA + Orthophosphate <=> CoA + Acetyl phosphate (R00230, EC 2.3.1.8). Catalysed by phosphate acetyltransferase: TKWG_22560.
- Acetate <=> Acetyl-CoA. ATP + Acetate + CoA <=> AMP + Diphosphate + Acetyl-CoA (R00235, EC 6.2.1.1). Catalysed by acetyl-CoA synthetase: TKWG_09265, TKWG_10060, TKWG_15850.
- L-Gulonate <=> L-Gulono-1,4-lactone. L-Gulono-1,4-lactone + H2O <=> L-Gulonate (R02933, EC 3.1.1.17). Catalysed by gluconolactonase: TKWG_03875, TKWG_17280.
- 10-Formyltetrahydrofolate <=> 5,10-Methenyltetrahydrofolate. 5,10-Methenyltetrahydrofolate + H2O <=> 10-Formyltetrahydrofolate + H+ (R01655, EC 3.5.4.9). Catalysed by methylenetetrahydrofolate dehydrogenase (NADP+) / methenyltetrahydrofolate cyclohydrolase: TKWG_11475.
- 5,10-Methenyltetrahydrofolate <=> 5,10-Methylenetetrahydrofolate. 5,10-Methylenetetrahydrofolate + NADP+ <=> 5,10-Methenyltetrahydrofolate + NADPH (R01220, EC 1.5.1.5). Catalysed by methylenetetrahydrofolate dehydrogenase (NADP+) / methenyltetrahydrofolate cyclohydrolase: TKWG_11475.
- 5,10-Methylenetetrahydrofolate <=> 5-Methyltetrahydrofolate. 5-Methyltetrahydrofolate + NAD+ <=> 5,10-Methylenetetrahydrofolate + NADH + H+ (R07168, EC 1.5.1.54). Catalysed by methylenetetrahydrofolate reductase (NADH): TKWG_03375.
- Thiamin monophosphate <=> Thiamine. Thiamin monophosphate + H2O <=> Thiamine + Orthophosphate (R02135, EC 3.1.3.100). Catalysed by ribosome biogenesis GTPase / thiamine phosphate phosphatase: TKWG_14605.
